A KEGG organism pathway
Organism: Streptomyces coeruleorubidus (Prokaryotes > Bacteria > Actinomycetota > Streptomyces) (part 3 of 3)
Genes are placed on KEGG's reference pathway by orthology. The organism may not use every step.

Further reactions
Phosphatidate <=> 1-Acyl-sn-glycerol 3-phosphate. Phosphatidate + CoA <=> 1-Acyl-sn-glycerol 3-phosphate + Acyl-CoA (R02241, EC 2.3.1.51). Catalysed by 1-acyl-sn-glycerol-3-phosphate acyltransferase: CP976_06520, CP976_08865, CP976_09980, CP976_12265.
Phosphatidylcholine <=> 1,2-Diacyl-sn-glycerol. Phosphatidylcholine + H2O <=> 1,2-Diacyl-sn-glycerol + Choline phosphate (R01312, EC 3.1.4.3). Catalysed by phospholipase C: CP976_36735.
1,2-Diacyl-sn-glycerol <=> Phosphatidate. ATP + 1,2-Diacyl-sn-glycerol <=> ADP + Phosphatidate (R02240, EC 2.7.1.107). Catalysed by diacylglycerol kinase (ATP): CP976_09235.
Links Triacylglycerol and 1,2-Diacyl-sn-glycerol. Triacylglycerol + CoA <=> 1,2-Diacyl-sn-glycerol + Acyl-CoA (R02251, EC 2.3.1.20). Catalysed by wax synthase / diacylglycerol O-acyltransferase: CP976_37850; diacylglycerol O-acyltransferase / trehalose O-mycolyltransferase / mycolyltransferase Ag85: CP976_39725.
Phosphatidylethanolamine <=> 1,2-Diacyl-sn-glycerol. Phosphatidylethanolamine + H2O <=> 1,2-Diacyl-sn-glycerol + Ethanolamine phosphate (R02052, EC 3.1.4.3). Catalysed by phospholipase C: CP976_36735.
Phosphatidylethanolamine <=> Phosphatidyl-N-methylethanolamine. S-Adenosyl-L-methionine + Phosphatidylethanolamine <=> S-Adenosyl-L-homocysteine + Phosphatidyl-N-methylethanolamine (R02056, EC 2.1.1.17). Catalysed by phosphatidylethanolamine/phosphatidyl-N-methylethanolamine N-methyltransferase: CP976_19200, CP976_24095.
Phosphatidyl-N-methylethanolamine <=> Phosphatidyl-N-dimethylethanolamine. S-Adenosyl-L-methionine + Phosphatidyl-N-methylethanolamine <=> S-Adenosyl-L-homocysteine + Phosphatidyl-N-dimethylethanolamine (R03424, EC 2.1.1.71). Catalysed by phosphatidylethanolamine/phosphatidyl-N-methylethanolamine N-methyltransferase: CP976_19200, CP976_24095.
Phosphatidyl-N-dimethylethanolamine <=> Phosphatidylcholine. S-Adenosyl-L-methionine + Phosphatidyl-N-dimethylethanolamine <=> S-Adenosyl-L-homocysteine + Phosphatidylcholine (R01320, EC 2.1.1.71). Catalysed by phosphatidylethanolamine/phosphatidyl-N-methylethanolamine N-methyltransferase: CP976_19200, CP976_24095.
ADP <=> ATP. ATP + NDP <=> ADP + Nucleoside triphosphate (R00331, EC 2.7.4.6). Catalysed by nucleoside-diphosphate kinase: CP976_15200.
L-Ornithine <=> L-Glutamate 5-semialdehyde. L-Ornithine + 2-Oxoglutarate <=> L-Glutamate 5-semialdehyde + L-Glutamate (R00667, EC 2.6.1.13). Catalysed by ornithine--oxo-acid transaminase: rocD (CP976_06500), CP976_37145.
L-Glutamate 5-semialdehyde <=> L-Glutamyl 5-phosphate. L-Glutamate 5-semialdehyde + Orthophosphate + NADP+ <=> L-Glutamyl 5-phosphate + NADPH + H+ (R03313, EC 1.2.1.41). Catalysed by glutamate-5-semialdehyde dehydrogenase: CP976_15075.
N-Acetyl-L-glutamate 5-semialdehyde <=> N-Acetyl-L-glutamate 5-phosphate. N-Acetyl-L-glutamate 5-semialdehyde + Orthophosphate + NADP+ <=> N-Acetyl-L-glutamate 5-phosphate + NADPH + H+ (R03443, EC 1.2.1.38). Catalysed by N-acetyl-gamma-glutamyl-phosphate reductase: CP976_08980.
S-Adenosylmethioninamine + Putrescine <=> Spermidine. S-Adenosylmethioninamine + Putrescine <=> 5'-Methylthioadenosine + Spermidine (R01920, EC 2.5.1.16). Catalysed by spermidine synthase: CP976_23525.
sn-Glycerol 3-phosphate <=> Glycerone phosphate. sn-Glycerol 3-phosphate + NAD+ <=> Glycerone phosphate + NADH + H+ (R00842, EC 1.1.1.94). Catalysed by glycerol-3-phosphate dehydrogenase (NAD(P)+): CP976_30735.
sn-Glycerol 3-phosphate <=> Glycerone phosphate. sn-Glycerol 3-phosphate + NADP+ <=> Glycerone phosphate + NADPH + H+ (R00844, EC 1.1.1.94). Catalysed by glycerol-3-phosphate dehydrogenase (NAD(P)+): CP976_30735.
sn-Glycerol 3-phosphate <=> Glycerone phosphate. sn-Glycerol 3-phosphate + FAD <=> Glycerone phosphate + FADH2 (R00848, EC 1.1.5.3). Catalysed by glycerol-3-phosphate dehydrogenase: CP976_09390, CP976_26470.
D-Ribulose 5-phosphate <=> D-Xylulose 5-phosphate (R01529, EC 5.1.3.1). Catalysed by ribulose-phosphate 3-epimerase: rpe (CP976_08290).
2-Polyprenyl-6-methoxy-1,4-benzoquinone <=> 2-Polyprenyl-3-methyl-6-methoxy-1,4-benzoquinone. 2-Polyprenyl-6-methoxy-1,4-benzoquinone + S-Adenosyl-L-methionine <=> 2-Polyprenyl-3-methyl-6-methoxy-1,4-benzoquinone + S-Adenosyl-L-homocysteine (R08774). Catalysed by demethylmenaquinone methyltransferase / 2-methoxy-6-polyprenyl-1,4-benzoquinol methylase: CP976_25445.
D-Fructose 6-phosphate <=> D-Fructose 1,6-bisphosphate. ATP + D-Fructose 6-phosphate <=> ADP + D-Fructose 1,6-bisphosphate (R00756, EC 2.7.1.11). Catalysed by ATP-dependent phosphofructokinase / diphosphate-dependent phosphofructokinase: CP976_06445, CP976_12250, CP976_29820.
D-Fructose 1,6-bisphosphate <=> Glycerone phosphate + D-Glyceraldehyde 3-phosphate (R01068, EC 4.1.2.13). Catalysed by fructose-bisphosphate aldolase, class II: CP976_04595, CP976_05580, CP976_23545.
D-Glyceraldehyde 3-phosphate <=> Glycerone phosphate (R01015, EC 5.3.1.1). Catalysed by triosephosphate isomerase (TIM): CP976_11160.
D-Glyceraldehyde 3-phosphate <=> 3-Phospho-D-glyceroyl phosphate. D-Glyceraldehyde 3-phosphate + Orthophosphate + NAD+ <=> 3-Phospho-D-glyceroyl phosphate + NADH + H+ (R01061, EC 1.2.1.12). Catalysed by glyceraldehyde 3-phosphate dehydrogenase (phosphorylating): gap (CP976_00640), gap (CP976_11170), CP976_40020.
D-Glyceraldehyde 3-phosphate + D-Fructose 6-phosphate <=> D-Erythrose 4-phosphate + D-Xylulose 5-phosphate. D-Fructose 6-phosphate + D-Glyceraldehyde 3-phosphate <=> D-Erythrose 4-phosphate + D-Xylulose 5-phosphate (R01067, EC 2.2.1.1). Catalysed by transketolase: CP976_02560, CP976_02565, CP976_02590, CP976_02595, CP976_11075, CP976_35430, CP976_36475, CP976_37265.
D-Glyceraldehyde 3-phosphate + Sedoheptulose 7-phosphate <=> D-Xylulose 5-phosphate + D-Ribose 5-phosphate. Sedoheptulose 7-phosphate + D-Glyceraldehyde 3-phosphate <=> D-Ribose 5-phosphate + D-Xylulose 5-phosphate (R01641, EC 2.2.1.1). Catalysed by transketolase: CP976_02560, CP976_02565, CP976_02590, CP976_02595, CP976_11075, CP976_35430, CP976_36475, CP976_37265.
D-Ribose 5-phosphate <=> 5-Phospho-alpha-D-ribose 1-diphosphate. ATP + D-Ribose 5-phosphate <=> AMP + 5-Phospho-alpha-D-ribose 1-diphosphate (R01049, EC 2.7.6.1). Catalysed by ribose-phosphate pyrophosphokinase: CP976_18275.
D-Ribose 5-phosphate <=> D-Ribulose 5-phosphate (R01056, EC 5.3.1.6). Catalysed by ribose 5-phosphate isomerase B: CP976_06515, CP976_15295.
D-Glyceraldehyde 3-phosphate + Sedoheptulose 7-phosphate <=> D-Erythrose 4-phosphate + D-Fructose 6-phosphate. Sedoheptulose 7-phosphate + D-Glyceraldehyde 3-phosphate <=> D-Erythrose 4-phosphate + D-Fructose 6-phosphate (R08575, EC 2.2.1.2). Catalysed by transaldolase: tal (CP976_00535), tal (CP976_11080), tal (CP976_36470).
D-Fructose 6-phosphate <=> D-Fructose 1,6-bisphosphate. D-Fructose 1,6-bisphosphate + H2O <=> D-Fructose 6-phosphate + Orthophosphate (R00762, EC 3.1.3.11). Catalysed by fructose-1,6-bisphosphatase II: glpX (CP976_27945).
D-Fructose 6-phosphate <=> D-Fructose 1,6-bisphosphate. Diphosphate + D-Fructose 6-phosphate <=> Orthophosphate + D-Fructose 1,6-bisphosphate (R00764, EC 2.7.1.90). Catalysed by ATP-dependent phosphofructokinase / diphosphate-dependent phosphofructokinase: CP976_06445, CP976_12250, CP976_29820.
NDP-2-amino-4-oxo-2,6-dideoxy-D-galactose <=> NDP-2-amino-2,6-dideoxy-D-galactose (R11433). Catalysed by NDP-hexose 4-ketoreductase: CP976_28390, CP976_32985.
L-2-Aminoadipate <=> 2-Oxoadipate. L-2-Aminoadipate + 2-Oxoglutarate <=> 2-Oxoadipate + L-Glutamate (R01939, EC 2.6.1.39). Catalysed by 2-aminoadipate transaminase: CP976_24835.
2-Oxoadipate <=> Glutaryl-CoA. 2-Oxoadipate + CoA + NAD+ <=> Glutaryl-CoA + CO2 + NADH + H+ (R01933, EC 1.2.1.-). Catalysed by dihydrolipoyl dehydrogenase: lpdA.
Glutaryl-CoA <=> Crotonoyl-CoA. Glutaryl-CoA + Electron-transferring flavoprotein <=> Crotonoyl-CoA + Reduced electron-transferring flavoprotein + CO2 (R02488, EC 1.3.8.6). Catalysed by glutaryl-CoA dehydrogenase: CP976_09900, CP976_23045.
N6-(L-1,3-Dicarboxypropyl)-L-lysine <=> L-Lysine. N6-(L-1,3-Dicarboxypropyl)-L-lysine + NAD+ + H2O <=> L-Lysine + 2-Oxoglutarate + NADH + H+ (R00715, EC 1.5.1.7). Catalysed by saccharopine dehydrogenase (NAD+, L-lysine forming): CP976_36405.
Deacetylcephalosporin C <=> Cephalosporin C. Cephalosporin C + H2O <=> Deacetylcephalosporin C + Acetate (R03062, EC 3.1.1.41). Catalysed by cephalosporin-C deacetylase: CP976_01485, CP976_33105.
Cephalosporin C <=> (7R)-7-(5-Carboxy-5-oxopentanoyl)aminocephalosporinate. Cephalosporin C + H2O + Oxygen <=> (7R)-7-(5-Carboxy-5-oxopentanoyl)aminocephalosporinate + Ammonia + Hydrogen peroxide (R07400, EC 1.4.3.3). Catalysed by D-amino-acid oxidase: CP976_37000.
Methyl nogalonate <=> Auraviketone (R06676, EC 5.5.1.23). Catalysed by nogalonic acid methyl ester cyclase / aklanonic acid methyl ester cyclase: CP976_32890.
Auraviketone <=> Auramycinone. Auraviketone + NADPH + H+ <=> Auramycinone + NADP+ (R06677, EC 1.1.1.362). Catalysed by nogalaviketone/aklaviketone reductase: CP976_32935.
Aklavinone <=> epsilon-Rhodomycinone. Aklavinone + NADPH + H+ + Oxygen <=> epsilon-Rhodomycinone + NADP+ + H2O (R06683, EC 1.14.13.180). Catalysed by aklavinone 12-hydroxylase: CP976_33025.
epsilon-Rhodomycinone <=> Rhodomycin D. epsilon-Rhodomycinone + dTDP-beta-L-daunosamine <=> Rhodomycin D + dTDP (R06684, EC 2.4.1.-). Catalysed by glycosyltransferase: CP976_32870.
1-Deoxypentalenate <=> Pentalenate. 1-Deoxypentalenate + Reduced ferredoxin + Oxygen <=> Pentalenate + Oxidized ferredoxin + H2O (R10158, EC 1.14.15.11). Catalysed by pentalenic acid synthase: CP976_39075.
Indole <=> L-Tryptophan. L-Serine + Indole <=> L-Tryptophan + H2O (R00674, EC 4.2.1.20). Catalysed by tryptophan synthase alpha chain: CP976_11825; tryptophan synthase beta chain: trpB.
L-Arginine <=> Urea + L-Ornithine. L-Arginine + H2O <=> L-Ornithine + Urea (R00551, EC 3.5.3.1). Catalysed by arginase: CP976_36975.
Urea <=> Urea-1-carboxylate. ATP + Urea + HCO3- <=> ADP + Orthophosphate + Urea-1-carboxylate (R00774, EC 6.3.4.6). Catalysed by urea/guanidine carboxylase: uca (CP976_04100).
Urea-1-carboxylate <=> CO2. Urea-1-carboxylate + H2O <=> 2 CO2 + 2 Ammonia (R00005, EC 3.5.1.54). Catalysed by allophanate hydrolase: CP976_04105.
L-Arginine <=> L-Citrulline. L-Arginine + H2O <=> L-Citrulline + Ammonia (R00552, EC 3.5.3.6). Catalysed by arginine deiminase: CP976_32695.
L-Arginine <=> Agmatine. L-Arginine <=> Agmatine + CO2 (R00566, EC 4.1.1.19). Catalysed by arginine decarboxylase: CP976_40400, CP976_40850.
Propanoyl-CoA <=> (S)-Methylmalonyl-CoA. ATP + Propanoyl-CoA + HCO3- <=> ADP + Orthophosphate + (S)-Methylmalonyl-CoA (R01859, EC 6.4.1.3). Catalysed by propionyl-CoA carboxylase beta subunit: CP976_39740; acetyl-CoA/propionyl-CoA/long-chain acyl-CoA carboxylase, biotin carboxylase, biotin carboxyl carrier protein: CP976_27310; propionyl-CoA/long-chain acyl-CoA carboxylase carboxyl transferase subunit: CP976_27335; acyl-CoA carboxylase epsilon subunit: CP976_27330.
Prephenate <=> 3-(4-Hydroxyphenyl)pyruvate. Prephenate + NAD+ <=> 3-(4-Hydroxyphenyl)pyruvate + CO2 + NADH + H+ (R01728, EC 1.3.1.12). Catalysed by prephenate dehydrogenase: CP976_09990.
Demethylphosphinothricin <=> N-Acetyldemethylphosphinothricin. Demethylphosphinothricin + Acetyl-CoA <=> N-Acetyldemethylphosphinothricin + CoA (R08871, EC 2.3.1.183). Catalysed by phosphinothricin acetyltransferase: CP976_18770.
N-Acetylphosphinothricin <=> L-Phosphinothricin. Acetyl-CoA + L-Phosphinothricin <=> CoA + N-Acetylphosphinothricin (R08938, EC 2.3.1.183). Catalysed by phosphinothricin acetyltransferase: CP976_18770.
Isocitrate <=> Oxalosuccinate. Isocitrate + NADP+ <=> Oxalosuccinate + NADPH + H+ (R01899, EC 1.1.1.42). Catalysed by isocitrate dehydrogenase: CP976_37595.
Oxalosuccinate <=> 2-Oxoglutarate. Oxalosuccinate <=> 2-Oxoglutarate + CO2 (R00268, EC 1.1.1.42). Catalysed by isocitrate dehydrogenase: CP976_37595.
(S)-Malate <=> Fumarate. (S)-Malate <=> Fumarate + H2O (R01082, EC 4.2.1.2). Catalysed by fumarate hydratase, class I: CP976_27930; fumarate hydratase, class II: CP976_27920.
D-Glucose 1-phosphate <=> alpha-D-Glucose 6-phosphate (R00959, EC 5.4.2.2). Catalysed by phosphoglucomutase: CP976_41075.
alpha-D-Glucose 6-phosphate <=> beta-D-Glucose 6-phosphate (R02739, EC 5.3.1.9). Catalysed by glucose-6-phosphate isomerase: CP976_11145, CP976_36455; glucose/mannose-6-phosphate isomerase: CP976_38420.
beta-D-Glucose 6-phosphate <=> D-Glucono-1,5-lactone 6-phosphate. beta-D-Glucose 6-phosphate + NADP+ <=> D-Glucono-1,5-lactone 6-phosphate + NADPH + H+ (R02736, EC 1.1.1.363, 1.1.1.49). Catalysed by glucose-6-phosphate 1-dehydrogenase: CP976_11085, CP976_36465.
D-Glucono-1,5-lactone 6-phosphate <=> 6-Phospho-D-gluconate. D-Glucono-1,5-lactone 6-phosphate + H2O <=> 6-Phospho-D-gluconate (R02035, EC 3.1.1.31). Catalysed by 6-phosphogluconolactonase: pgl (CP976_11095); 6-phosphogluconolactonase: CP976_38895.
6-Phospho-D-gluconate <=> D-Ribulose 5-phosphate. 6-Phospho-D-gluconate + NADP+ <=> D-Ribulose 5-phosphate + CO2 + NADPH + H+ (R01528, EC 1.1.1.44). Catalysed by 6-phosphogluconate dehydrogenase: gnd (CP976_22035), gnd (CP976_36450), gndA (CP976_37810).
6-Phospho-D-gluconate <=> D-Ribulose 5-phosphate. 6-Phospho-D-gluconate + NAD+ <=> D-Ribulose 5-phosphate + CO2 + NADH + H+ (R10221, EC 1.1.1.343). Catalysed by 6-phosphogluconate dehydrogenase: gnd, gndA.
beta-D-Glucose 6-phosphate <=> D-Glucono-1,5-lactone 6-phosphate. beta-D-Glucose 6-phosphate + NAD+ <=> D-Glucono-1,5-lactone 6-phosphate + NADH + H+ (R10907, EC 1.1.1.363). Catalysed by glucose-6-phosphate 1-dehydrogenase: CP976_11085, CP976_36465.
alpha-D-Glucose 6-phosphate <=> beta-D-Fructose 6-phosphate (R02740, EC 5.3.1.9). Catalysed by glucose-6-phosphate isomerase: CP976_11145, CP976_36455; glucose/mannose-6-phosphate isomerase: CP976_38420.
alpha-D-Glucose 6-phosphate <=> D-Fructose 6-phosphate (R13199, EC 5.3.1.9). Catalysed by glucose-6-phosphate isomerase: CP976_11145, CP976_36455; glucose/mannose-6-phosphate isomerase: CP976_38420.
D-Glucose 1-phosphate <=> D-Glucose 6-phosphate (R08639, EC 5.4.2.2). Catalysed by phosphoglucomutase: CP976_41075.
D-Glucose 6-phosphate <=> D-Glucose. ATP + D-Glucose <=> ADP + D-Glucose 6-phosphate (R00299, EC 2.7.1.2). Catalysed by glucokinase: CP976_05060, CP976_12285, CP976_20045, CP976_34910.
D-Glucono-1,5-lactone <=> D-Gluconic acid. D-Glucono-1,5-lactone + H2O <=> D-Gluconic acid (R01519, EC 3.1.1.17). Catalysed by gluconolactonase: CP976_19300.
D-Gluconic acid <=> 6-Phospho-D-gluconate. ATP + D-Gluconic acid <=> ADP + 6-Phospho-D-gluconate (R01737, EC 2.7.1.12). Catalysed by gluconokinase: CP976_09500, CP976_41345.
D-Glucose 6-phosphate <=> D-Fructose 6-phosphate (R00771, EC 5.3.1.9). Catalysed by glucose-6-phosphate isomerase: CP976_11145, CP976_36455; glucose/mannose-6-phosphate isomerase: CP976_38420.
D-Glucose 6-phosphate <=> 1D-myo-Inositol 3-phosphate (R07324, EC 5.5.1.4). Catalysed by myo-inositol-1-phosphate synthase: CP976_21920, CP976_36205.
1D-myo-Inositol 3-phosphate <=> myo-Inositol. 1D-myo-Inositol 3-phosphate + H2O <=> myo-Inositol + Orthophosphate (R01187, EC 3.1.3.25). Catalysed by myo-inositol-1(or 4)-monophosphatase: CP976_32105, CP976_41530.
myo-Inositol <=> 2,4,6/3,5-Pentahydroxycyclohexanone. myo-Inositol + NAD+ <=> 2,4,6/3,5-Pentahydroxycyclohexanone + NADH + H+ (R01183, EC 1.1.1.18). Catalysed by myo-inositol 2-dehydrogenase / D-chiro-inositol 1-dehydrogenase: CP976_34900, CP976_37470, CP976_37480, CP976_39670.
Starch <=> D-Glucose 1-phosphate. Starch + Orthophosphate <=> Amylose + D-Glucose 1-phosphate (R02111, EC 2.4.1.1). Catalysed by glycogen phosphorylase: CP976_29965; 4-alpha-glucanotransferase: malQ (CP976_15540).
Starch <=> Maltose + Dextrin. Starch <=> Dextrin + Maltose (R02112, EC 3.2.1.1). Catalysed by alpha-amylase: CP976_12820; maltose alpha-D-glucosyltransferase / alpha-amylase: treS (CP976_29950), treS (CP976_40520).
Maltodextrin <=> Maltose. Maltodextrin + H2O <=> Maltose (R11262, EC 3.2.1.1). Catalysed by alpha-amylase: CP976_12820; maltose alpha-D-glucosyltransferase / alpha-amylase: treS.
O-Succinyl-L-homoserine <=> Succinate + L-Cystathionine. O-Succinyl-L-homoserine + L-Cysteine <=> L-Cystathionine + Succinate (R03260, EC 2.5.1.48). Catalysed by cystathionine gamma-synthase: CP976_27445.
Succinate <=> Succinyl-CoA. ATP + Succinate + CoA <=> ADP + Orthophosphate + Succinyl-CoA (R00405, EC 6.2.1.5). Catalysed by succinyl-CoA synthetase alpha subunit: sucD (CP976_26670), sucD (CP976_36270); succinyl-CoA synthetase beta subunit: CP976_26665, CP976_36265.
Succinate <=> Fumarate. Quinone + Succinate <=> Hydroquinone + Fumarate (R02164, EC 1.3.5.1). Catalysed by succinate dehydrogenase flavoprotein subunit: CP976_26960, CP976_28060, CP976_38080; succinate dehydrogenase iron-sulfur subunit: CP976_26955, CP976_28055, CP976_38085; succinate dehydrogenase cytochrome b subunit: sdhC (CP976_26970), CP976_38075; succinate dehydrogenase membrane anchor subunit: CP976_26965.
L-Threonine <=> Glycine. L-Threonine <=> Glycine + Acetaldehyde (R00751, EC 4.1.2.48). Catalysed by threonine aldolase: CP976_05130.
L-Threonine <=> 2-Oxobutanoate. L-Threonine <=> 2-Oxobutanoate + Ammonia (R00996, EC 4.3.1.19). Catalysed by threonine dehydratase: CP976_27465.
dTDP-3-amino-2,3,6-trideoxy-4-keto-D-glucose <=> dTDP-3-amino-2,3,6-trideoxy-C-methyl-D-erythro-hexopyranos-4-ulose. dTDP-3-amino-2,3,6-trideoxy-4-keto-D-glucose + S-Adenosyl-L-methionine <=> dTDP-3-amino-2,3,6-trideoxy-C-methyl-D-erythro-hexopyranos-4-ulose + S-Adenosyl-L-homocysteine (R06627). Catalysed by methylation protein EvaC: CP976_33005.
dTDP-3-amino-2,3,6-trideoxy-C-methyl-D-erythro-hexopyranos-4-ulose <=> dTDP-L-4-oxovancosamine (R06628, EC 5.1.3.-). Catalysed by 5-epimerase: CP976_32990.
dTDP-3-amino-2,3,6-trideoxy-4-keto-D-glucose <=> dTDP-3-amino-4-oxo-2,3,6-trideoxy-L-allose (R11138). Catalysed by 5-epimerase: CP976_32990.
Penicillin <=> 6-Aminopenicillanate. Penicillin + H2O <=> Carboxylate + 6-Aminopenicillanate (R02170, EC 3.5.1.11). Catalysed by penicillin G amidase: CP976_18660, CP976_21290.
Penicillin <=> Penicilloic acid. Penicillin + H2O <=> Penicilloic acid (R06363, EC 3.5.2.6). Catalysed by beta-lactamase class A: bla (CP976_06640), CP976_22705, bla (CP976_22720).
Fe-coproporphyrin III <=> Coproporphyrin III. Fe-coproporphyrin III + 2 H+ <=> Coproporphyrin III + Fe2+ (R11329, EC 4.99.1.9). Catalysed by protoporphyrin/coproporphyrin ferrochelatase: CP976_32100.
Aminofructose 6-phosphate <=> Iminoerythrose 4-phosphate. Aminofructose 6-phosphate + D-Ribose 5-phosphate <=> Iminoerythrose 4-phosphate + Sedoheptulose 7-phosphate (R06590, EC 2.2.1.1). Catalysed by transketolase: CP976_02560, CP976_02565, CP976_02590, CP976_02595, CP976_11075, CP976_35430, CP976_36475, CP976_37265.
AMP <=> ADP. ATP + AMP <=> 2 ADP (R00127, EC 2.7.4.3). Catalysed by adenylate kinase: CP976_26135.
IMP <=> 1-(5'-Phosphoribosyl)-5-formamido-4-imidazolecarboxamide. IMP + H2O <=> 1-(5'-Phosphoribosyl)-5-formamido-4-imidazolecarboxamide (R01127, EC 3.5.4.10). Catalysed by phosphoribosylaminoimidazolecarboxamide formyltransferase / IMP cyclohydrolase: purH (CP976_26695).
IMP <=> Xanthosine 5'-phosphate. IMP + NAD+ + H2O <=> Xanthosine 5'-phosphate + NADH + H+ (R01130, EC 1.1.1.205). Catalysed by IMP dehydrogenase: guaB (CP976_26455), CP976_26460.
Xanthosine 5'-phosphate <=> Xanthine. Xanthosine 5'-phosphate + Diphosphate <=> Xanthine + 5-Phospho-alpha-D-ribose 1-diphosphate (R02142, EC 2.4.2.8). Catalysed by hypoxanthine phosphoribosyltransferase: hpt (CP976_24370).
Xanthosine 5'-phosphate <=> Xanthosine. Xanthosine 5'-phosphate + H2O <=> Xanthosine + Orthophosphate (R02719, EC 3.1.3.5). Catalysed by 5'-nucleotidase: CP976_02495, CP976_20585; 5'-nucleotidase: CP976_16565.
Xanthosine <=> Xanthine. Xanthosine + Orthophosphate <=> Xanthine + alpha-D-Ribose 1-phosphate (R02297, EC 2.4.2.1). Catalysed by purine-nucleoside phosphorylase: CP976_27290; purine-nucleoside phosphorylase: deoD (CP976_02520).
Sulfate <=> Adenylyl sulfate. ATP + Sulfate <=> Diphosphate + Adenylyl sulfate (R00529, EC 2.7.7.4). Catalysed by sulfate adenylyltransferase subunit 1: CP976_33870; sulfate adenylyltransferase subunit 2: cysD (CP976_33875).
L-Asparagine <=> L-Aspartate. ATP + L-Aspartate + L-Glutamine + H2O <=> AMP + Diphosphate + L-Asparagine + L-Glutamate (R00578, EC 6.3.5.4). Catalysed by asparagine synthase (glutamine-hydrolysing): asnB (CP976_05735), CP976_14770, CP976_30655.
Ethanol <=> Acetaldehyde. Ethanol + NADP+ <=> Acetaldehyde + NADPH + H+ (R00746, EC 1.1.1.2). Catalysed by alcohol dehydrogenase (NADP+): CP976_13785, CP976_27405.
Ethanol <=> Acetaldehyde. Ethanol + NAD+ <=> Acetaldehyde + NADH + H+ (R00754, EC 1.1.1.1). Catalysed by S-(hydroxymethyl)glutathione dehydrogenase / alcohol dehydrogenase: CP976_09665, CP976_13460; alcohol dehydrogenase, propanol-preferring: CP976_03905, CP976_15885.
5-Phosphoribosylamine <=> 5-Phospho-alpha-D-ribose 1-diphosphate. 5-Phosphoribosylamine + Diphosphate + L-Glutamate <=> L-Glutamine + 5-Phospho-alpha-D-ribose 1-diphosphate + H2O (R01072, EC 2.4.2.14). Catalysed by amidophosphoribosyltransferase: CP976_21110.
L-Leucine <=> 4-Methyl-2-oxopentanoate. L-Leucine + 2-Oxoglutarate <=> 4-Methyl-2-oxopentanoate + L-Glutamate (R01090, EC 2.6.1.42). Catalysed by branched-chain amino acid aminotransferase: CP976_08730, CP976_30495.
Butanoyl-CoA <=> Crotonoyl-CoA. Butanoyl-CoA + FAD <=> FADH2 + Crotonoyl-CoA (R01175, EC 1.3.8.1, 1.3.8.7). Catalysed by butyryl-CoA dehydrogenase: CP976_09640; acyl-CoA dehydrogenase: CP976_03030, CP976_03780, CP976_09570.
alpha-D-Glucose <=> beta-D-Glucose (R01602, EC 5.1.3.3). Catalysed by aldose 1-epimerase: CP976_14060, CP976_23535.
beta-D-Glucose <=> beta-D-Glucose 6-phosphate. ATP + beta-D-Glucose <=> ADP + beta-D-Glucose 6-phosphate (R01600, EC 2.7.1.2). Catalysed by glucokinase: CP976_05060, CP976_12285, CP976_20045, CP976_34910.
beta-D-Glucose <=> beta-D-Glucose 6-phosphate. Polyphosphate + beta-D-Glucose <=> Polyphosphate + beta-D-Glucose 6-phosphate (R02187, EC 2.7.1.63). Catalysed by polyphosphate glucokinase: CP976_27975.
Apo-[acyl-carrier protein] <=> Acyl-carrier protein. CoA + Apo-[acyl-carrier protein] <=> Adenosine 3',5'-bisphosphate + Acyl-carrier protein (R01625, EC 2.7.8.7). Catalysed by holo-[acyl-carrier protein] synthase: CP976_26270; enterobactin synthetase component D / holo-[acyl-carrier protein] synthase: CP976_36620, CP976_38395.
alpha-D-Glucose <=> alpha-D-Glucose 6-phosphate. ATP + alpha-D-Glucose <=> ADP + alpha-D-Glucose 6-phosphate (R01786, EC 2.7.1.2). Catalysed by glucokinase: CP976_05060, CP976_12285, CP976_20045, CP976_34910.
(S)-3-Hydroxybutanoyl-CoA <=> Acetoacetyl-CoA. (S)-3-Hydroxybutanoyl-CoA + NAD+ <=> Acetoacetyl-CoA + NADH + H+ (R01975, EC 1.1.1.35). Catalysed by 3-hydroxyacyl-CoA dehydrogenase / enoyl-CoA hydratase / 3-hydroxybutyryl-CoA epimerase: CP976_36955.
alpha-D-Glucose <=> alpha-D-Glucose 6-phosphate. Polyphosphate + alpha-D-Glucose <=> Polyphosphate + alpha-D-Glucose 6-phosphate (R02189, EC 2.7.1.63). Catalysed by polyphosphate glucokinase: CP976_27975.
N-Acetylornithine <=> N-Acetyl-L-glutamate 5-semialdehyde. N-Acetylornithine + 2-Oxoglutarate <=> N-Acetyl-L-glutamate 5-semialdehyde + L-Glutamate (R02283, EC 2.6.1.11). Catalysed by acetylornithine/N-succinyldiaminopimelate aminotransferase: CP976_08965.
Bilirubin beta-diglucuronide <=> D-Urobilinogen. Bilirubin beta-diglucuronide + 2 H2O + 3 Reduced acceptor <=> D-Urobilinogen + 2 D-Glucuronate + 3 Acceptor (R04979, EC 3.2.1.31). Catalysed by beta-glucuronidase: CP976_02040, CP976_02825.
Prunasin <=> Mandelonitrile. Prunasin + H2O <=> Mandelonitrile + D-Glucose (R02558, EC 3.2.1.21). Catalysed by beta-glucosidase: CP976_13975, CP976_31270, CP976_33480, CP976_37780; beta-glucosidase: CP976_00525, CP976_03685, CP976_14760, CP976_16320, CP976_41380.
Long-chain alcohol <=> Wax ester. Long-chain acyl-CoA + Long-chain alcohol <=> CoA + Wax ester (R13459, EC 2.3.1.75). Catalysed by wax synthase / diacylglycerol O-acyltransferase: CP976_37850.
(R,R)-Butane-2,3-diol <=> (R)-Acetoin. (R,R)-Butane-2,3-diol + NAD+ <=> (R)-Acetoin + NADH + H+ (R02946, EC 1.1.1.4). Catalysed by meso-butanediol dehydrogenase / (S,S)-butanediol dehydrogenase / diacetyl reductase: CP976_02570.
Prunasin <=> Amygdalin. Prunasin + D-Glucose <=> Amygdalin + H2O (R02985, EC 3.2.1.21). Catalysed by beta-glucosidase: CP976_13975, CP976_31270, CP976_33480, CP976_37780; beta-glucosidase: CP976_00525, CP976_03685, CP976_14760, CP976_16320, CP976_41380.
(S)-3-Hydroxybutanoyl-CoA <=> Crotonoyl-CoA. (S)-3-Hydroxybutanoyl-CoA <=> Crotonoyl-CoA + H2O (R03026, EC 4.2.1.17). Catalysed by enoyl-CoA hydratase: CP976_30100; 3-hydroxyacyl-CoA dehydrogenase / enoyl-CoA hydratase / 3-hydroxybutyryl-CoA epimerase: CP976_36955.
(S)-2-Methylbutanoyl-CoA <=> 2-Methylbut-2-enoyl-CoA. (S)-2-Methylbutanoyl-CoA + Acceptor <=> 2-Methylbut-2-enoyl-CoA + Reduced acceptor (R03172, EC 1.3.8.1, 1.3.8.5, 1.3.8.7). Catalysed by butyryl-CoA dehydrogenase: CP976_09640; acyl-CoA dehydrogenase: CP976_03030, CP976_03780, CP976_09570; short-chain 2-methylacyl-CoA dehydrogenase: CP976_16195.
Links (S)-2-Methylbutanoyl-CoA and CoA. (S)-2-Methylbutanoyl-CoA + Enzyme N6-(dihydrolipoyl)lysine <=> CoA + [Dihydrolipoyllysine-residue (2-methylpropanoyl)transferase] S-(2-methylbutanoyl)dihydrolipoyllysine (R03174, EC 2.3.1.168). Catalysed by 2-oxoisovalerate dehydrogenase E2 component (dihydrolipoyl transacylase): CP976_22290, CP976_22355.
(S,S)-Butane-2,3-diol <=> (S)-Acetoin. (S,S)-Butane-2,3-diol + NAD+ <=> (S)-Acetoin + NADH + H+ (R03707, EC 1.1.1.76). Catalysed by meso-butanediol dehydrogenase / (S,S)-butanediol dehydrogenase / diacetyl reductase: CP976_02570.
5-Phosphoribosylamine <=> 5'-Phosphoribosylglycinamide. ATP + 5-Phosphoribosylamine + Glycine <=> ADP + Orthophosphate + 5'-Phosphoribosylglycinamide (R04144, EC 6.3.4.13). Catalysed by phosphoribosylamine---glycine ligase: purD (CP976_21200).
5'-Phosphoribosylglycinamide <=> 5'-Phosphoribosyl-N-formylglycinamide. 10-Formyltetrahydrofolate + 5'-Phosphoribosylglycinamide <=> Tetrahydrofolate + 5'-Phosphoribosyl-N-formylglycinamide (R04325, EC 2.1.2.2). Catalysed by phosphoribosylglycinamide formyltransferase 1: CP976_26690.
5'-Phosphoribosyl-N-formylglycinamide <=> 2-(Formamido)-N1-(5'-phosphoribosyl)acetamidine. ATP + 5'-Phosphoribosyl-N-formylglycinamide + L-Glutamine + H2O <=> ADP + Orthophosphate + 2-(Formamido)-N1-(5'-phosphoribosyl)acetamidine + L-Glutamate (R04463, EC 6.3.5.3). Catalysed by phosphoribosylformylglycinamidine synthase subunit PurS: purS (CP976_21135); phosphoribosylformylglycinamidine synthase subunit PurQ / glutaminase: purQ; phosphoribosylformylglycinamidine synthase subunit PurL: purL (CP976_21125).
2-(Formamido)-N1-(5'-phosphoribosyl)acetamidine <=> Aminoimidazole ribotide. ATP + 2-(Formamido)-N1-(5'-phosphoribosyl)acetamidine <=> ADP + Orthophosphate + Aminoimidazole ribotide (R04208, EC 6.3.3.1). Catalysed by phosphoribosylformylglycinamidine cyclo-ligase: CP976_21105.
Aminoimidazole ribotide <=> 5-Carboxyamino-1-(5-phospho-D-ribosyl)imidazole. ATP + Aminoimidazole ribotide + HCO3- <=> ADP + Orthophosphate + 5-Carboxyamino-1-(5-phospho-D-ribosyl)imidazole (R07404, EC 6.3.4.18). Catalysed by 5-(carboxyamino)imidazole ribonucleotide synthase: CP976_17830.
5-Carboxyamino-1-(5-phospho-D-ribosyl)imidazole <=> 1-(5-Phospho-D-ribosyl)-5-amino-4-imidazolecarboxylate (R07405, EC 5.4.99.18). Catalysed by 5-(carboxyamino)imidazole ribonucleotide mutase: purE (CP976_17825).
1-(5-Phospho-D-ribosyl)-5-amino-4-imidazolecarboxylate <=> 1-(5'-Phosphoribosyl)-5-amino-4-(N-succinocarboxamide)-imidazole. ATP + 1-(5-Phospho-D-ribosyl)-5-amino-4-imidazolecarboxylate + L-Aspartate <=> ADP + Orthophosphate + 1-(5'-Phosphoribosyl)-5-amino-4-(N-succinocarboxamide)-imidazole (R04591, EC 6.3.2.6). Catalysed by phosphoribosylaminoimidazole-succinocarboxamide synthase: CP976_21180.
1-(5'-Phosphoribosyl)-5-amino-4-(N-succinocarboxamide)-imidazole <=> 1-(5'-Phosphoribosyl)-5-amino-4-imidazolecarboxamide. 1-(5'-Phosphoribosyl)-5-amino-4-(N-succinocarboxamide)-imidazole <=> Fumarate + 1-(5'-Phosphoribosyl)-5-amino-4-imidazolecarboxamide (R04559, EC 4.3.2.2). Catalysed by adenylosuccinate lyase: CP976_06820.
1-(5'-Phosphoribosyl)-5-amino-4-imidazolecarboxamide <=> 1-(5'-Phosphoribosyl)-5-formamido-4-imidazolecarboxamide. 10-Formyltetrahydrofolate + 1-(5'-Phosphoribosyl)-5-amino-4-imidazolecarboxamide <=> Tetrahydrofolate + 1-(5'-Phosphoribosyl)-5-formamido-4-imidazolecarboxamide (R04560, EC 2.1.2.3). Catalysed by phosphoribosylaminoimidazolecarboxamide formyltransferase / IMP cyclohydrolase: purH.
(2S,3S)-3-Hydroxy-2-methylbutanoyl-CoA <=> 2-Methylacetoacetyl-CoA. (2S,3S)-3-Hydroxy-2-methylbutanoyl-CoA + NAD+ <=> 2-Methylacetoacetyl-CoA + NADH + H+ (R04203, EC 1.1.1.35). Catalysed by 3-hydroxyacyl-CoA dehydrogenase / enoyl-CoA hydratase / 3-hydroxybutyryl-CoA epimerase: CP976_36955.
(2S,3S)-3-Hydroxy-2-methylbutanoyl-CoA <=> 2-Methylbut-2-enoyl-CoA. (2S,3S)-3-Hydroxy-2-methylbutanoyl-CoA <=> 2-Methylbut-2-enoyl-CoA + H2O (R04204, EC 4.2.1.17). Catalysed by enoyl-CoA hydratase: CP976_30100; 3-hydroxyacyl-CoA dehydrogenase / enoyl-CoA hydratase / 3-hydroxybutyryl-CoA epimerase: CP976_36955.
2-Octaprenyl-6-methoxy-1,4-benzoquinone <=> 2-Octaprenyl-3-methyl-6-methoxy-1,4-benzoquinone. 2-Octaprenyl-6-methoxy-1,4-benzoquinone + S-Adenosyl-L-methionine <=> 2-Octaprenyl-3-methyl-6-methoxy-1,4-benzoquinone + S-Adenosyl-L-homocysteine (R04990). Catalysed by demethylmenaquinone methyltransferase / 2-methoxy-6-polyprenyl-1,4-benzoquinol methylase: CP976_25445.
Diplopterol <=> Squalene. Squalene + H2O <=> Diplopterol (R07323, EC 4.2.1.129). Catalysed by squalene-hopene/tetraprenyl-beta-curcumene cyclase: shc (CP976_37120).
Butanoyl-CoA <=> Crotonoyl-CoA. Butanoyl-CoA + NADP+ <=> Crotonoyl-CoA + NADPH + H+ (R09738, EC 1.3.1.86). Catalysed by crotonyl-CoA reductase: ccrA (CP976_35275).
dTDP-6-deoxy-beta-L-talose <=> dTDP-L-rhamnose (R10279, EC 5.1.3.25). Catalysed by dTDP-L-rhamnose 4-epimerase: CP976_23130.
meso-2,3-Butanediol <=> (R)-Acetoin. meso-2,3-Butanediol + NAD+ <=> (R)-Acetoin + NADH + H+ (R10505, EC 1.1.1.-). Catalysed by meso-butanediol dehydrogenase / (S,S)-butanediol dehydrogenase / diacetyl reductase: CP976_02570.
Very-long-chain acyl-CoA <=> Very-long-chain alpha-carboxyacyl-CoA. ATP + Very-long-chain acyl-CoA + HCO3- <=> ADP + Orthophosphate + Very-long-chain alpha-carboxyacyl-CoA (R13256, EC 6.4.1.-). Catalysed by acetyl-CoA/propionyl-CoA/long-chain acyl-CoA carboxylase, biotin carboxylase, biotin carboxyl carrier protein: CP976_27310; propionyl-CoA/long-chain acyl-CoA carboxylase carboxyl transferase subunit: CP976_27335; acyl-CoA carboxylase epsilon subunit: CP976_27330.
Bilirubin <=> Biliverdin. Bilirubin + Oxidised coenzyme F420-(gamma-Glu)n <=> Biliverdin + Reduced coenzyme F420-(gamma-Glu)n (R12481, EC 1.3.98.-). Catalysed by F420H(2)-dependent biliverdin reductase: CP976_20645, CP976_23490.
Links Very-long-chain acyl-[acyl-carrier protein] and Very-long-chain trans-2-enoyl-[acyl-carrier protein]. Very-long-chain acyl-[acyl-carrier protein] + NAD+ <=> Very-long-chain trans-2-enoyl-[acyl-carrier protein] + NADH + H+ (R13265, EC 1.3.1.118). Catalysed by meromycolic acid enoyl-[acyl-carrier protein] reductase: fabI.
Trehalose monomycolate <=> Trehalose dimycolate + alpha,alpha-Trehalose. 2 Trehalose monomycolate <=> alpha,alpha-Trehalose + Trehalose dimycolate (R13277, EC 2.3.1.122). Catalysed by diacylglycerol O-acyltransferase / trehalose O-mycolyltransferase / mycolyltransferase Ag85: CP976_39725.
UDP-glucose <=> D-Glucose 1-phosphate. UTP + D-Glucose 1-phosphate <=> Diphosphate + UDP-glucose (R00289, EC 2.7.7.9). Catalysed by UTP--glucose-1-phosphate uridylyltransferase: galU (CP976_18650).
D-Fructose <=> D-Fructose 6-phosphate. ATP + D-Fructose <=> ADP + D-Fructose 6-phosphate (R00760, EC 2.7.1.4). Catalysed by fructokinase: CP976_11210, CP976_35170.
Sucrose <=> D-Fructose. Sucrose + H2O <=> D-Fructose + D-Glucose (R00801, EC 3.2.1.20, 3.2.1.26). Catalysed by alpha-glucosidase: CP976_07920, CP976_11115, CP976_12825, CP976_22655, CP976_22790, CP976_34510; beta-fructofuranosidase: CP976_37785, CP976_40650.
UDP-glucose <=> alpha,alpha'-Trehalose 6-phosphate. UDP-glucose + alpha-D-Glucose 6-phosphate <=> UDP + alpha,alpha'-Trehalose 6-phosphate (R02737, EC 2.4.1.15). Catalysed by trehalose 6-phosphate synthase: CP976_20025.
alpha,alpha'-Trehalose 6-phosphate <=> alpha,alpha-Trehalose. alpha,alpha'-Trehalose 6-phosphate + H2O <=> alpha,alpha-Trehalose + Orthophosphate (R02778, EC 3.1.3.12). Catalysed by trehalose 6-phosphate phosphatase: otsB (CP976_20030).
(S)-3-Methyl-2-oxopentanoic acid + Enzyme N6-(lipoyl)lysine <=> [Dihydrolipoyllysine-residue (2-methylpropanoyl)transferase] S-(2-methylbutanoyl)dihydrolipoyllysine + CO2 (R04225, EC 1.2.4.4). Catalysed by 2-oxoisovalerate dehydrogenase E1 component subunit alpha: pdhA (CP976_22280), pdhA (CP976_22345); 2-oxoisovalerate dehydrogenase E1 component subunit beta: CP976_22285, CP976_22350.
Prephytoene diphosphate <=> all-trans-Phytoene + Diphosphate (R07270, EC 2.5.1.32). Catalysed by 15-cis-phytoene synthase: hpnD.
Enzyme N6-(dihydrolipoyl)lysine + NAD+ <=> Enzyme N6-(lipoyl)lysine + NADH + H+ (R07618, EC 1.8.1.4). Catalysed by dihydrolipoyl dehydrogenase: lpdA.
Long-chain acyl-[acyl-carrier protein] + NAD+ <=> Long-chain trans-2-enoyl-[acyl-carrier protein] + NADH + H+ (R13261, EC 1.3.1.118). Catalysed by meromycolic acid enoyl-[acyl-carrier protein] reductase: fabI.

Other genes on the map
CP976_03795: pyruvate, phosphate dikinase [K01006; EC 2.7.9.1]
CP976_14540: pyruvate, phosphate dikinase [K01006; EC 2.7.9.1]
CP976_37645: L-lysine 6-monooxygenase [K10531; EC 1.14.13.195, 1.14.13.196]

The pathway described above: Biosynthesis of secondary metabolites - Streptomyces coeruleorubidus
KEGG pathway scoe01110

Modules complete in this genome
Valine/isoleucine biosynthesis, pyruvate => valine / 2-oxobutanoate => isoleucine (M00019)
C10-C20 isoprenoid biosynthesis, bacteria (M00364)
C10-C20 isoprenoid biosynthesis, archaea (M00365)
Histidine biosynthesis, PRPP => histidine (M00026)
Pantothenate biosynthesis, valine/L-aspartate => pantothenate (M00119)
Threonine biosynthesis, aspartate => homoserine => threonine (M00018)
C5 isoprenoid biosynthesis, non-mevalonate pathway (M00096)
Type II polyketide backbone biosynthesis, acyl-CoA + malonyl-CoA => polyketide (M00778)
Nogalavinone/aklavinone biosynthesis, deoxynogalonate/deoxyaklanonate => nogalavinone/aklavinone (M00781)
Leucine biosynthesis, 2-oxoisovalerate => 2-oxoisocaproate (M00432)
Siroheme biosynthesis, glutamyl-tRNA => siroheme (M00846)
dTDP-L-Rha biosynthesis, Glc-1P => dTDP-L-Rha (M00793)
Deferoxamine biosynthesis, lysine => deferoxamine E/B (M01053)
Ornithine-ammonia cycle (M00978)

Related pathways
Glycolysis / Gluconeogenesis; Citrate cycle (TCA cycle); Pentose phosphate pathway; Ascorbate and aldarate metabolism; Ubiquinone and other terpenoid-quinone biosynthesis; Arginine biosynthesis; Purine metabolism; Alanine, aspartate and glutamate metabolism; Tetracycline biosynthesis; Glycine, serine and threonine metabolism; Monobactam biosynthesis; Cysteine and methionine metabolism; Valine, leucine and isoleucine degradation; Valine, leucine and isoleucine biosynthesis; Lysine biosynthesis; Penicillin and cephalosporin biosynthesis; Carbapenem biosynthesis; Histidine metabolism; Tryptophan metabolism; Phenylalanine, tyrosine and tryptophan biosynthesis; Novobiocin biosynthesis; Phenazine biosynthesis; Phosphonate and phosphinate metabolism; Cyanoamino acid metabolism; Starch and sucrose metabolism; Streptomycin biosynthesis; Polyketide sugar unit biosynthesis; Acarbose and validamycin biosynthesis; Glycerophospholipid metabolism; alpha-Linolenic acid metabolism; Glyoxylate and dicarboxylate metabolism; Butanoate metabolism; Riboflavin metabolism; Pantothenate and CoA biosynthesis; Porphyrin metabolism; Terpenoid backbone biosynthesis; Carotenoid biosynthesis; Sesquiterpenoid and triterpenoid biosynthesis; Biosynthesis of various antibiotics; Biosynthesis of various plant secondary metabolites; Biosynthesis of vancomycin group antibiotics; Biosynthesis of type II polyketide backbone; Biosynthesis of type II polyketide products; Biosynthesis of enediyne antibiotics
